Atrazine degradation - Amycolatopsis sp. FBCC-B4732
KEGG pathway aprt00791
Organism: Amycolatopsis sp. FBCC-B4732 (Prokaryotes > Bacteria > Actinomycetota > Amycolatopsis)
Derived from the reference map by orthology, which does not show that the pathway is active here.
Only part of this genome's gene assignments is listed here.
Class: Metabolism > Xenobiotics biodegradation and metabolism

Reactions:
- Urea => CO2. Urea + H2O <=> CO2 + 2 Ammonia (R00131, EC 3.5.1.5). Catalysed by urease subunit beta: MUY14_41530.
- Urea => Urea-1-carboxylate. ATP + Urea + HCO3- <=> ADP + Orthophosphate + Urea-1-carboxylate (R00774, EC 6.3.4.6). Catalysed by urea/guanidine carboxylase: uca (MUY14_23200).
- Urea-1-carboxylate => CO2. Urea-1-carboxylate + H2O <=> 2 CO2 + 2 Ammonia (R00005, EC 3.5.1.54). Catalysed by allophanate hydrolase: MUY14_23205.
- Urea => HCO3-. Urea + 2 H2O <=> HCO3- + 2 Ammonia (R13420, EC 3.5.1.5). Catalysed by urease subunit beta: MUY14_41530.
- ATP + Guanidine + HCO3- <=> ADP + Orthophosphate + Carboxyguanidine (R13626, EC 6.3.4.26). Catalysed by urea/guanidine carboxylase: uca.
